BA (cumbof/muODE): coenzyme B biosynthesis
Organism: an organism or community that the file does not name
6 reactions and 1 gene.

1. Isocitrate:NAD+ oxidoreductase (decarboxylating), EC 1.1.1.87, 1.1.1.286
   NAD + Isocitrate -> CO2 + NADH + 2-Oxoglutarate  (cytosol)
   Genes: AP009256_1_1392

2. (1R,2S)-1-hydroxybutane-1,2,4-tricarboxylate:NAD+ oxidoreductase (decarboxylating), EC 1.1.1.87, 1.1.1.286
   NAD + Homoisocitrate -> CO2 + NADH + 2-Oxoadipate  (cytosol)
   Genes: AP009256_1_1392

3. (1R,2S)-1-hydroxybutane-1,2,4-tricarboxylate:NAD+ oxidoreductase (decarboxylating), EC 1.1.1.87, 1.1.1.286
   NAD + Homoisocitrate <-> H+ + NADH + Oxaloglutarate  (cytosol)
   Genes: AP009256_1_1392

4. (1R,2S)-1-hydroxybutane-1,2,4-tricarboxylate:NAD+ oxidoreductase (decarboxylating), EC 1.1.1.87, 1.1.1.286
   H+ + Oxaloglutarate -> CO2 + 2-Oxoadipate  (cytosol)
   Genes: AP009256_1_1392

5. Isocitrate:NAD+ oxidoreductase (decarboxylating), EC 1.1.1.87, 1.1.1.286
   NAD + D-threo-Isocitric acid -> CO2 + NADH + 2-Oxoglutarate  (cytosol)
   Genes: AP009256_1_1392

6. Isocitrate:NAD+ oxidoreductase (decarboxylating), EC 1.1.1.87, 1.1.1.286
   NAD + D-erythro-Isocitric acid -> CO2 + NADH + 2-Oxoglutarate  (cytosol)
   Genes: AP009256_1_1392